One subsystem of SRR9206008.asm1 (Gibbons-Lab/2021_microbiome_course_data), a genome-scale metabolic model of an organism or community that the file does not name: 4 reactions and 4 genes.
The model file names no subsystems; reactions are grouped by the subsystem or pathway that their identifiers have in BiGG, VMH, KEGG or MetaCyc, so a group may be only a fragment of its pathway.

reaction | equation | compartment | EC | gene rule | PMID
Malic enzyme (NAD) | L-Malate + NAD+ => CO2 + NADH + Pyruvate | cytosol | 1.1.1.38, 1.1.1.39 | k141_53_156 | -
Malic enzyme (NADP) | L-Malate + NADP+ => CO2 + NADPH + Pyruvate | cytosol | 1.1.1.40 | k141_53_156 | -
Inorganic diphosphatase | H2O + Diphosphate => H+ + 2 Phosphate | cytosol | 3.6.1.1 | k141_23_62 or k141_45_329 | -
Phosphoenolpyruvate carboxykinase | ATP + Oxaloacetate => ADP + CO2 + Phosphoenolpyruvate | cytosol | 4.1.1.49 | k141_17_68 | -

Subsystem: Anaplerotic Reactions